One subsystem of AGORA2 Enterococcus faecalis D6, a genome-scale metabolic model of Enterococcus faecalis D6, version 2.01: 15 reactions and 28 genes.

reaction | equation | compartment | EC | gene rule | PMID
N-Acetylglucosamine Kinase | N-acetyl-D-glucosamine + ATP -> N-acetyl-D-glucosamine 6-phosphate(2-) + ADP + H+ | cytosol | 2.7.1.59 | - | -
Phosphoacetylglucosamine Mutase | N-acetyl-D-glucosamine 6-phosphate(2-) <-> N-Acetyl-D-glucosamine 1-phosphate | cytosol | 5.4.2.3 | WP_002378712.1 or EFLG_RS16400 | -
UDP-N-Acetylglucosamine Diphosphorylase | N-Acetyl-D-glucosamine 1-phosphate + H+ + UTP -> Diphosphate + UDP-N-acetyl-alpha-D-glucosamine(2-) | cytosol | 2.7.7.23 | 565650.5.1901_5_4.peg | -
UDP-N-acetylglucosamine 2-epimerase | UDP-N-acetyl-alpha-D-glucosamine(2-) <-> UDP-N-acetyl-D-mannosamine | cytosol | 5.1.3.14 | WP_002385282.1 or EFLG_RS16920 | -
beta-1,4-N-acetylmannosaminyltransferase | UDP-N-acetyl-D-mannosamine + Undecaprenyl diphospho N-acetyl-glucosamine <-> N-Acetyl-beta-D-mannosaminyl-1,4-N-acetyl-D- glucosaminyldiphosphoundecaprenol + H+ + UDP | cytosol | 2.4.1.187 | EFLG_RS09210 | -
UDP-N-acetyl-D-glucosamine 2-epimerase (Hydrolysis) | H2O + UDP-N-acetyl-alpha-D-glucosamine(2-) <-> N-acetyl-D-mannosamine + H+ + UDP | cytosol | 3.2.1.183, 5.1.3.14, 5.1.3.7 | WP_002385282.1 or EFLG_RS16920 | -
N-Acetyl-D-Mannosamine Kinase | N-acetyl-D-mannosamine + ATP -> N-acetyl-D-mannosamine 6-phosphate(2-) + ADP + H+ | cytosol | 2.7.1.60 | WP_002360061.1 | -
N-acetylmannosamine 6-phosphate epimerase | N-acetyl-D-mannosamine 6-phosphate(2-) <-> N-acetyl-D-glucosamine 6-phosphate(2-) | cytosol | 5.1.3.9 | EFLG_RS06060 or WP_002370615.1 or WP_002358533.1 | -
N-Acetylglucosamine-6-Phosphate Deacetylase | N-acetyl-D-glucosamine 6-phosphate(2-) + H2O -> Acetate + D-Glucosamine 6-phosphate | cytosol | 3.5.1.25 | EFLG_RS11170 or WP_002357814.1 or EFLG_RS17415 or WP_002401435.1 | -
Glucosamine-6-Phosphate Deaminase | D-Glucosamine 6-phosphate + H2O -> D-Fructose 6-phosphate + Ammonium | cytosol | 3.5.99.6 | EFLG_RS05665 or WP_002355352.1 or EFLG_RS05585 | -
Glutamine-Fructose-6-Phosphate Transaminase | D-Fructose 6-phosphate + L-glutamine -> D-Glucosamine 6-phosphate + L-glutamate | cytosol | 2.6.1.16 | 565650.5.1285.peg | -
UDP-N-Acetylglucosamine 4-Epimerase | UDP-N-acetyl-alpha-D-glucosamine(2-) <-> UDP-N-acetyl-D-galactosamine(2-) | cytosol | 5.1.3.7 | EFLG_RS08705 or EFLG_RS13115 or EFLG_RS06550 or EFLG_RS15355 | -
UDP-N-acetylglucosamine 1-carboxyvinyltransferase (EC 2.5.1.7) | Phosphoenolpyruvate + UDP-N-acetyl-alpha-D-glucosamine(2-) <-> phosphate + UDP-N-acetyl-3-O-(1-carboxyvinyl)-D-glucosamine | cytosol | 2.5.1.7 | WP_002356562.1 or EFLG_RS09190 or EFLG_RS14540 or WP_002357969.1 | -
UDPglucosamine 4-epimerase | UDP-glucosamine <-> UDP-galactosamine | cytosol | - | EFLG_RS08705 or EFLG_RS06550 or EFLG_RS13115 or EFLG_RS15355 | -
UDPgalactopyranose mutase | UDP-D-galactose(2-) -> UDP-D-galacto-1,4-furanose | cytosol | 5.4.99.9 | WP_002376666.1 or EFLG_RS14150 | -

Subsystem: Aminosugar metabolism